Fatty acid synthesis in an organism or community that the file does not name
Subsystem of NT5048 (franciscozorrilla/melanie_screen_GEMs), a genome-scale metabolic model of an organism or community that the file does not name. It holds 13 reactions and 6 genes.
The model file names no subsystems; reactions are grouped by the subsystem or pathway that their identifiers have in BiGG, VMH, KEGG or MetaCyc, so a group may be only a fragment of its pathway.

1. Fatty acid biosynthesis (n-C10:0)
   Acetoacetyl-ACP + 11 H+ + 3 Malonyl-[acyl-carrier protein] + 8 NADPH -> 3 Acyl carrier protein + 3 CO2 + Decanoyl-ACP (n-C10:0ACP) + 4 H2O + 8 NADP+  (cytosol)
   Genes: NZ_CP070062_1_1303

2. Fatty acid biosynthesis (n-C12:0)
   Decanoyl-ACP (n-C10:0ACP) + 3 H+ + Malonyl-[acyl-carrier protein] + 2 NADPH -> Acyl carrier protein + CO2 + Dodecanoyl-ACP (n-C12:0ACP) + H2O + 2 NADP+  (cytosol)
   Genes: NZ_CP070062_1_1303

3. Fatty acid biosynthesis (n-C14:0)
   Dodecanoyl-ACP (n-C12:0ACP) + 3 H+ + Malonyl-[acyl-carrier protein] + 2 NADPH -> Acyl carrier protein + CO2 + H2O + Myristoyl-ACP (n-C14:0ACP) + 2 NADP+  (cytosol)
   Genes: NZ_CP070062_1_1303

4. Fatty acid biosynthesis (n-C16:0)
   3 H+ + Malonyl-[acyl-carrier protein] + Myristoyl-ACP (n-C14:0ACP) + 2 NADPH -> Acyl carrier protein + CO2 + H2O + 2 NADP+ + Palmitoyl-ACP (n-C16:0ACP)  (cytosol)
   Genes: NZ_CP070062_1_1303

5. Fatty acid biosynthesis (n-C18:0)
   3 H+ + Malonyl-[acyl-carrier protein] + 2 NADPH + Palmitoyl-ACP (n-C16:0ACP) -> Acyl carrier protein + CO2 + H2O + 2 NADP+ + Octadecanoyl-ACP (n-C18:0ACP)  (cytosol)
   Genes: NZ_CP070062_1_1303

6. Fatty acid biosynthesis (n-C18:1)
   2 H+ + Malonyl-[acyl-carrier protein] + NADPH + Palmitoyl-ACP (n-C16:0ACP) -> Acyl carrier protein + CO2 + H2O + NADP+ + Cis-octadec-11-enoyl-[acyl-carrier protein] (n-C18:1)  (cytosol)
   Genes: NZ_CP070062_1_1303

7. KAS HP2
   2 H+ + Malonyl-[acyl-carrier protein] + NADPH + Palmitoyl-ACP (n-C16:0ACP) -> (R)-3-Hydroxyoctadecanoyl-[acyl-carrier protein] + Acyl carrier protein + CO2 + NADP+  (cytosol)
   Genes: NZ_CP070062_1_1303

8. Fatty acid biosynthesis (n-C16:1)
   2 H+ + Malonyl-[acyl-carrier protein] + Myristoyl-ACP (n-C14:0ACP) + NADPH -> Acyl carrier protein + CO2 + H2O + Cis-hexadec-9-enoyl-[acyl-carrier protein] (n-C16:1) + NADP+  (cytosol)
   Genes: NZ_CP070062_1_1303

9. KAS HP
   2 H+ + Malonyl-[acyl-carrier protein] + Myristoyl-ACP (n-C14:0ACP) + NADPH -> R-3-hydroxypalmitoyl-[acyl-carrier protein] + Acyl carrier protein + CO2 + NADP+  (cytosol)
   Genes: NZ_CP070062_1_1303

10. Fatty acid biosynthesis (n-C14:1)
   Dodecanoyl-ACP (n-C12:0ACP) + 2 H+ + Malonyl-[acyl-carrier protein] + NADPH -> Acyl carrier protein + CO2 + H2O + NADP+ + Cis-tetradec-7-enoyl-[acyl-carrier protein] (n-C14:1)  (cytosol)
   Genes: NZ_CP070062_1_1303

11. B-ketoacyl synthetase (octadecanoate), EC 2.3.1.41
   Acetyl-CoA + 23 H+ + 8 Malonyl-CoA + 16 NADPH -> 8 CO2 + 9 CoA + 7 H2O + 16 NADP+ + Octadecanoate (n-C18:0)  (cytosol)
   Genes: (NZ_CP070062_1_2554 and NZ_CP070062_1_2557 and NZ_CP070062_1_2558 and NZ_CP070062_1_2559) or (NZ_CP070062_1_2557 and NZ_CP070062_1_2558 and NZ_CP070062_1_2559 and NZ_CP070062_1_2561)

12. B-ketoacyl synthetase (n-C18:1)
   Acetyl-CoA + 22 H+ + 8 Malonyl-CoA + 15 NADPH -> 8 CO2 + 9 CoA + 7 H2O + 15 NADP+ + Octadecenoate (n-C18:1)  (cytosol)
   Genes: (NZ_CP070062_1_2554 and NZ_CP070062_1_2557 and NZ_CP070062_1_2558 and NZ_CP070062_1_2559) or (NZ_CP070062_1_2557 and NZ_CP070062_1_2558 and NZ_CP070062_1_2559 and NZ_CP070062_1_2561)

13. B-ketoacyl synthetase (n-C16:1)
   Acetyl-CoA + 19 H+ + 7 Malonyl-CoA + 13 NADPH -> 7 CO2 + 8 CoA + 6 H2O + Hexadecenoate (n-C16:1) + 13 NADP+  (cytosol)
   Genes: (NZ_CP070062_1_2554 and NZ_CP070062_1_2557 and NZ_CP070062_1_2558 and NZ_CP070062_1_2559) or (NZ_CP070062_1_2557 and NZ_CP070062_1_2558 and NZ_CP070062_1_2559 and NZ_CP070062_1_2561)

Genes: NZ_CP070062_1_1303, NZ_CP070062_1_2554, NZ_CP070062_1_2557, NZ_CP070062_1_2558, NZ_CP070062_1_2559, NZ_CP070062_1_2561